Novobiocin biosynthesis in Serratia sp. AS13
Subsystem of Path2Models BMID000000142386, a genome-scale metabolic model of Serratia sp. AS13. It holds 2 reactions and 5 genes.
The model assigns no subsystems; reactions are grouped by the KEGG pathway of their KEGG reaction, so a group may be only a fragment of its pathway. Arrows are two-way because the pipeline did not curate directions.

- 2-oxoglutarate + L-tyrosine zwitterion <-> 3-(4-hydroxyphenyl)pyruvate + L-glutamate in the intracellular. L-tyrosine:2-oxoglutarate aminotransferase (EC 2.6.1.1, 2.6.1.5, 2.6.1.57, 2.6.1.9), encoded by SerAS13_1586 or SerAS13_2024 or SerAS13_3164 or SerAS13_4549.
- prephenate + NAD(+) <-> NADH(2-) + CO(2) + 3-(4-hydroxyphenyl)pyruvate in the intracellular. Prephenate:NAD+ oxidoreductase(decarboxylating) (EC 1.3.1.12, 1.3.1.43, 1.3.1.52), encoded by SerAS13_0804.